# Cardiolipin Biosynthesis CL(18:1(9Z)/22:6(4Z,7Z,10Z,13Z,16Z,19Z)/20:4(5Z,8Z,11Z,14Z)/22:6(4Z,7Z,10Z,13Z,16Z,19Z)) (SMP0029245, PW030122)

Organism: Homo sapiens
Category: Metabolite Pathway / Metabolic

## Description
Cardiolipin (CL) is an important component of the inner mitochondrial membrane where it constitutes about 20% of the total lipid composition. It is essential for the optimal function of numerous enzymes that are involved in mitochondrial energy metabolism. (Wikipedia) Cardiolipin biosynthesis occurs mainly in the mitochondria, but there also exists an alternative synthesis route for CDP-diacylglycerol that takes place in the endoplasmic reticulum. This second route may supplement this pathway. All membrane-localized enzymes are coloured dark green in the image. First, dihydroxyacetone phosphate (or glycerone phosphate) from glycolysis is used by the cytosolic enzyme glycerol-3-phosphate dehydrogenase [NAD(+)] to synthesize sn-glycerol 3-phosphate. Second, the mitochondrial outer membrane enzyme glycerol-3-phosphate acyltransferase esterifies an acyl-group to the sn-1 position of sn-glycerol 3-phosphate to form 1-acyl-sn-glycerol 3-phosphate (lysophosphatidic acid or LPA). Third, the enzyme 1-acyl-sn-glycerol-3-phosphate acyltransferase converts LPA into phosphatidic acid (PA or 1,2-diacyl-sn-glycerol 3-phosphate) by esterifying an acyl-group to the sn-2 position of the glycerol backbone. PA is then transferred to the inner mitochondrial membrane to continue cardiolipin synthesis. Fourth, magnesium-dependent phosphatidate cytidylyltransferase catalyzes the conversion of PA into CDP-diacylglycerol. Fifth, CDP-diacylglycerol--glycerol-3-phosphate 3-phosphatidyltransferase synthesizes phosphatidylglycerophosphate (PGP). Sixth, phosphatidylglycerophosphatase and protein-tyrosine phosphatase dephosphorylates PGP to form phosphatidylglycerol (PG). Last, cardiolipin synthase catalyzes the synthesis of cardiolipin by transferring a phosphatidyl group from a second CDP-diacylglycerol to PG. It requires a divalent metal cation cofactor.

## Reactions
1. NADH + Dihydroxyacetone phosphate + Hydrogen Ion => NAD + Glycerol 3-phosphate; enzyme: Glycerol-3-phosphate dehydrogenase [NAD(+)], cytoplasmic (GPD1)
2. Oleoyl-CoA + Glycerol 3-phosphate => Coenzyme A + LPA(18:1(9Z)/0:0); enzyme: Glycerol-3-phosphate acyltransferase 1, mitochondrial (GPAM)
3. Docosahexaenoyl-CoA + LPA(18:1(9Z)/0:0) => Coenzyme A + PA(18:1(9Z)/22:6(4Z,7Z,10Z,13Z,16Z,19Z)); enzyme: 1-acyl-sn-glycerol-3-phosphate acyltransferase epsilon (AGPAT5)
4. Cytidine triphosphate + PA(18:1(9Z)/22:6(4Z,7Z,10Z,13Z,16Z,19Z)) => CDP-DG(18:1(9Z)/22:6(4Z,7Z,10Z,13Z,16Z,19Z)) + Pyrophosphate; enzyme: Phosphatidate cytidylyltransferase 2 (CDS2); EC 2.7.7.41
5. CDP-DG(18:1(9Z)/22:6(4Z,7Z,10Z,13Z,16Z,19Z)) + Glycerol 3-phosphate => Cytidine monophosphate + PGP(18:1(9Z)/22:6(4Z,7Z,10Z,13Z,16Z,19Z)); enzyme: CDP-diacylglycerol--glycerol-3-phosphate 3-phosphatidyltransferase, mitochondrial (PGS1); EC 2.7.8.5
6. Water + PGP(18:1(9Z)/22:6(4Z,7Z,10Z,13Z,16Z,19Z)) => PG(18:1(9Z)/22:6(4Z,7Z,10Z,13Z,16Z,19Z)) + Phosphate; enzyme: Phosphatidylglycerophosphatase and protein-tyrosine phosphatase 1 (PTPMT1)
7. CDP-DG(20:4(5Z,8Z,11Z,14Z)/22:6(4Z,7Z,10Z,13Z,16Z,19Z)) + PG(18:1(9Z)/22:6(4Z,7Z,10Z,13Z,16Z,19Z)) => Cytidine monophosphate + CL(18:1(9Z)/22:6(4Z,7Z,10Z,13Z,16Z,19Z)/20:4(5Z,8Z,11Z,14Z)/22:6(4Z,7Z,10Z,13Z,16Z,19Z)); enzyme: Cardiolipin synthase (CRLS1)

## Linked pathways
Glycolysis via Dihydroxyacetone phosphate

## Proteins
Phosphatidate cytidylyltransferase 2 (CDS2, O95674); Cardiolipin synthase (CRLS1, Q9UJA2); CDP-diacylglycerol--glycerol-3-phosphate 3-phosphatidyltransferase, mitochondrial (PGS1, Q32NB8); Glycerol-3-phosphate acyltransferase 1, mitochondrial (GPAM, Q9HCL2); Glycerol-3-phosphate dehydrogenase [NAD(+)], cytoplasmic (GPD1, P21695); Phosphatidylglycerophosphatase and protein-tyrosine phosphatase 1 (PTPMT1, Q8WUK0); 1-acyl-sn-glycerol-3-phosphate acyltransferase epsilon (AGPAT5, Q9NUQ2)

## Metabolites
CDP-DG(18:1(9Z)/22:6(4Z,7Z,10Z,13Z,16Z,19Z)); CDP-DG(20:4(5Z,8Z,11Z,14Z)/22:6(4Z,7Z,10Z,13Z,16Z,19Z)); CL(18:1(9Z)/22:6(4Z,7Z,10Z,13Z,16Z,19Z)/20:4(5Z,8Z,11Z,14Z)/22:6(4Z,7Z,10Z,13Z,16Z,19Z)); Coenzyme A; Cytidine monophosphate; Cytidine triphosphate; Dihydroxyacetone phosphate; Docosahexaenoyl-CoA; Glycerol 3-phosphate; Hydrogen Ion; LPA(18:1(9Z)/0:0); NAD; NADH; Oleoyl-CoA; PA(18:1(9Z)/22:6(4Z,7Z,10Z,13Z,16Z,19Z)); PG(18:1(9Z)/22:6(4Z,7Z,10Z,13Z,16Z,19Z)); PGP(18:1(9Z)/22:6(4Z,7Z,10Z,13Z,16Z,19Z)); Phosphate; Pyrophosphate; Water

## References
PMID 16678169, PMID 21173190, PMID 22409430, PMID 18238778, PMID 16460752, PMID 24549054, PMID 7772607, PMID 14702039, PMID 17974005